Merged_Matrix_Aarash_Sampling (opencobra/cobratoolbox): Reactions with no subsystem (part 108 of 165)
Organism: Escherichia coli str. K-12 substr. MG1655
21493 reactions and 207 genes.

reaction | equation | compartment | EC | gene rule | PMID
tscr_elo_TU0-1_ini_rho_dep | GreA_mono + GreB_mono + Mfd_mono + NusA_mono + NusG_mono + Rho_hexa + RpoZ_mono + transcr_ini_TU0-1_cplx ⇌ transcr_elo_TU0-1_cplx | several | - | - | -
tscr_elo_term_TU0-1_rho_dep | 951 ATP C10H12N5O13P3 + 973 CTP C9H12N3O14P3 + 1173 GTP C10H12N5O14P3 + 3 H2O + transcr_elo_TU0-1_cplx + 928 UTP C9H11N2O15P3 → GreA_mono_inact + GreB_mono_inact + Mfd_mono_inact + NusA_mono_inact + NusG_mono_inact + Rho_hexa_inact + RpoZ_mono_inact + TU0-1_DNA_neu + TU0-1_mRNA + 3 ADP C10H12N5O10P2 + 3 H+ + hRNAP_inact + 3 Phosphate + 4022 Diphosphate | several | - | - | -
TU0-1_DNA_act_bind | TU0-1_DNA_neu → TU0-1_DNA_act | several | - | - | -
tscr_ini_TU0-1002 | RNAP_70 + TU0-1002_DNA_act + 5 ATP C10H12N5O13P3 + 4 CTP C9H12N3O14P3 + 2 GTP C10H12N5O14P3 + 5 UTP C9H11N2O15P3 → RpoD_mono_inact + 15 Diphosphate + transcr_ini_TU0-1002_cplx | several | - | - | -
tscr_ini_TU0-1183_stab | RNAP_70 + TU0-1183_DNA_act + 7 ATP C10H12N5O13P3 + 4 GTP C10H12N5O14P3 + 5 UTP C9H11N2O15P3 → RpoD_mono_inact + 15 Diphosphate + transcr_ini_TU0-1183_cplx | several | - | - | -
tscr_ini_TU0-1184_stab | RNAP_70 + TU0-1184_DNA_act + 7 ATP C10H12N5O13P3 + 4 GTP C10H12N5O14P3 + 5 UTP C9H11N2O15P3 → RpoD_mono_inact + 15 Diphosphate + transcr_ini_TU0-1184_cplx | several | - | - | -
tscr_ini_TU0-1186_stab | RNAP_70 + TU0-1186_DNA_act + 7 ATP C10H12N5O13P3 + 4 GTP C10H12N5O14P3 + 5 UTP C9H11N2O15P3 → RpoD_mono_inact + 15 Diphosphate + transcr_ini_TU0-1186_cplx | several | - | - | -
tscr_ini_TU0-1187_stab | RNAP_70 + TU0-1187_DNA_act + 7 ATP C10H12N5O13P3 + 4 GTP C10H12N5O14P3 + 5 UTP C9H11N2O15P3 → RpoD_mono_inact + 15 Diphosphate + transcr_ini_TU0-1187_cplx | several | - | - | -
tscr_ini_TU0-1188_stab | RNAP_70 + TU0-1188_DNA_act + 7 ATP C10H12N5O13P3 + 4 GTP C10H12N5O14P3 + 5 UTP C9H11N2O15P3 → RpoD_mono_inact + 15 Diphosphate + transcr_ini_TU0-1188_cplx | several | - | - | -
tscr_ini_TU0-1189_stab | RNAP_70 + TU0-1189_DNA_act + 7 ATP C10H12N5O13P3 + 4 GTP C10H12N5O14P3 + 5 UTP C9H11N2O15P3 → RpoD_mono_inact + 15 Diphosphate + transcr_ini_TU0-1189_cplx | several | - | - | -
tscr_ini_TU0-1190_stab | RNAP_70 + TU0-1190_DNA_act + 7 ATP C10H12N5O13P3 + 4 GTP C10H12N5O14P3 + 5 UTP C9H11N2O15P3 → RpoD_mono_inact + 15 Diphosphate + transcr_ini_TU0-1190_cplx | several | - | - | -
tscr_ini_TU0-1191_stab | RNAP_70 + TU0-1191_DNA_act + 7 ATP C10H12N5O13P3 + 4 GTP C10H12N5O14P3 + 5 UTP C9H11N2O15P3 → RpoD_mono_inact + 15 Diphosphate + transcr_ini_TU0-1191_cplx | several | - | - | -
tscr_ini_TU0-1192_stab | RNAP_70 + TU0-1192_DNA_act + 7 ATP C10H12N5O13P3 + 4 GTP C10H12N5O14P3 + 5 UTP C9H11N2O15P3 → RpoD_mono_inact + 15 Diphosphate + transcr_ini_TU0-1192_cplx | several | - | - | -
tscr_ini_TU0-13034_stab | RNAP_70 + TU0-13034_DNA_act + 3 ATP C10H12N5O13P3 + 3 CTP C9H12N3O14P3 + 6 GTP C10H12N5O14P3 + 4 UTP C9H11N2O15P3 → RpoD_mono_inact + 15 Diphosphate + transcr_ini_TU0-13034_cplx | several | - | - | -
tscr_ini_TU0-13035_stab | RNAP_70 + TU0-13035_DNA_act + 2 ATP C10H12N5O13P3 + 3 CTP C9H12N3O14P3 + 6 GTP C10H12N5O14P3 + 5 UTP C9H11N2O15P3 → RpoD_mono_inact + 15 Diphosphate + transcr_ini_TU0-13035_cplx | several | - | - | -
tscr_ini_TU0-13036_stab | RNAP_70 + TU0-13036_DNA_act + 2 ATP C10H12N5O13P3 + 3 CTP C9H12N3O14P3 + 6 GTP C10H12N5O14P3 + 5 UTP C9H11N2O15P3 → RpoD_mono_inact + 15 Diphosphate + transcr_ini_TU0-13036_cplx | several | - | - | -
TU0-1002_DNA_act_bind | TU0-1002_DNA_neu → TU0-1002_DNA_act | several | - | - | -
TU-8407_DNA_act_bind | TU-8407_DNA_neu → TU-8407_DNA_act | several | - | - | -
b1084_mRNA_CONV | b1084_mRNA → b1084_mRNA_1 | several | - | - | -
tl_ini_b1084_1_rib | b1084_mRNA_1 + fmet_tRNA_met + H2O + rib_30_ini + rib_50 → IF1_inact + IF2-GDP + IF3_inact + H+ + Phosphate + rib_ini_b1084_1 | several | - | - | -
tl_ini_b1084_31_rib | b1084_mRNA_1 + 31 fmet_tRNA_met + 31 H2O + 31 rib_30_ini + 31 rib_50 → 31 IF1_inact + 31 IF2-GDP + 31 IF3_inact + 31 H+ + 31 Phosphate + rib_ini_b1084_31 | several | - | - | -
tl_ini_b1084_62_rib | b1084_mRNA_1 + 62 fmet_tRNA_met + 62 H2O + 62 rib_30_ini + 62 rib_50 → 62 IF1_inact + 62 IF2-GDP + 62 IF3_inact + 62 H+ + 62 Phosphate + rib_ini_b1084_62 | several | - | - | -
TU-8398_DNA_act_bind | TU-8398_DNA_neu → TU-8398_DNA_act | several | - | - | -
TU-8397_DNA_act_bind | TU-8397_DNA_neu → TU-8397_DNA_act | several | - | - | -
b3181_mRNA_CONV | b3181_mRNA → b3181_mRNA_1 | several | - | - | -
tl_ini_b3181_1_rib | b3181_mRNA_1 + fmet_tRNA_met + H2O + rib_30_ini + rib_50 → IF1_inact + IF2-GDP + IF3_inact + H+ + Phosphate + rib_ini_b3181_1 | several | - | - | -
tl_ini_b3181_4_rib | b3181_mRNA_1 + 4 fmet_tRNA_met + 4 H2O + 4 rib_30_ini + 4 rib_50 → 4 IF1_inact + 4 IF2-GDP + 4 IF3_inact + 4 H+ + 4 Phosphate + rib_ini_b3181_4 | several | - | - | -
tl_ini_b3181_9_rib | b3181_mRNA_1 + 9 fmet_tRNA_met + 9 H2O + 9 rib_30_ini + 9 rib_50 → 9 IF1_inact + 9 IF2-GDP + 9 IF3_inact + 9 H+ + 9 Phosphate + rib_ini_b3181_9 | several | - | - | -
TU-8392_DNA_act_bind | TU-8392_DNA_neu → TU-8392_DNA_act | several | - | - | -
TU-8390_DNA_act_bind | TU-8390_DNA_neu → TU-8390_DNA_act | several | - | - | -
b0884_mRNA_CONV | b0884_mRNA → b0884_mRNA_1 | several | - | - | -
tl_ini_b0884_1_rib | b0884_mRNA_1 + fmet_tRNA_met + H2O + rib_30_ini + rib_50 → IF1_inact + IF2-GDP + IF3_inact + H+ + Phosphate + rib_ini_b0884_1 | several | - | - | -
tl_ini_b0884_2_rib | b0884_mRNA_1 + 2 fmet_tRNA_met + 2 H2O + 2 rib_30_ini + 2 rib_50 → 2 IF1_inact + 2 IF2-GDP + 2 IF3_inact + 2 H+ + 2 Phosphate + rib_ini_b0884_2 | several | - | - | -
tl_ini_b0884_4_rib | b0884_mRNA_1 + 4 fmet_tRNA_met + 4 H2O + 4 rib_30_ini + 4 rib_50 → 4 IF1_inact + 4 IF2-GDP + 4 IF3_inact + 4 H+ + 4 Phosphate + rib_ini_b0884_4 | several | - | - | -
TU-8389_DNA_act_bind | TU-8389_DNA_neu → TU-8389_DNA_act | several | - | - | -
b0884_v1_mRNA_CONV | b0884_v1_mRNA → b0884_mRNA_1 | several | - | - | -
NDPK1_Ndk_E | 1000 Ndk_mono + 1000 ADP C10H12N5O10P2 + 1000 GTP C10H12N5O14P3 → 1000 Ndk_adp_cplx_R | several | - | - | -
NDPK1_Ndk_F | 1000 Ndk_adp_cplx_R → 1000 Ndk_atp_cplx_R | several | - | - | -
NDPK1_Ndk_G | 1000 Ndk_atp_cplx_R → 1000 ATP C10H12N5O13P3 + 1000 GDP C10H12N5O11P2 + 1000 Ndk_mono_inact | several | - | - | -
NDPK2_Ndk_E | 1000 Ndk_mono + 1000 ADP C10H12N5O10P2 + 1000 UTP C9H11N2O15P3 → 1000 Ndk_utp_cplx_R | several | - | - | -
NDPK2_Ndk_F | 1000 Ndk_utp_cplx_R → 1000 Ndk_udp_cplx_R | several | - | - | -
NDPK2_Ndk_G | 1000 Ndk_udp_cplx_R → 1000 ATP C10H12N5O13P3 + 1000 UDP C9H11N2O12P2 + 1000 Ndk_mono_inact | several | - | - | -
NDPK3_Ndk_E | 1000 Ndk_mono + 1000 ADP C10H12N5O10P2 + 1000 CTP C9H12N3O14P3 → 1000 Ndk_ctp_cplx_R | several | - | - | -
NDPK3_Ndk_F | 1000 Ndk_ctp_cplx_R → 1000 Ndk_cdp_cplx_R | several | - | - | -
NDPK3_Ndk_G | 1000 Ndk_cdp_cplx_R → 1000 ATP C10H12N5O13P3 + 1000 CDP C9H12N3O11P2 + 1000 Ndk_mono_inact | several | - | - | -
CYTK1_Cmk_E | 1000 Cmk_mono + 1000 ADP C10H12N5O10P2 + 1000 CDP C9H12N3O11P2 → 1000 Cmk_cdp_cplx_R | several | - | - | -
CYTK1_Cmk_F | 1000 Cmk_cdp_cplx_R → 1000 Cmk_cmp_cplx_R | several | - | - | -
CYTK1_Cmk_G | 1000 Cmk_cmp_cplx_R → 1000 ATP C10H12N5O13P3 + 1000 CMP C9H12N3O8P + 1000 Cmk_mono_inact | several | - | - | -
NDPK3_Adk_A | 1000 Adk_mono + 1000 ATP C10H12N5O13P3 + 1000 CDP C9H12N3O11P2 → 1000 Adk_cdp_cplx | several | - | - | -
NDPK3_Adk_B | 1000 Adk_cdp_cplx → 1000 Adk_ctp_cplx | several | - | - | -
NDPK3_Adk_C | 1000 Adk_ctp_cplx → 1000 ADP C10H12N5O10P2 + 1000 CTP C9H12N3O14P3 + 1000 Adk_mono_inact | several | - | - | -
tscr_elo_term_TU0-13667_rho_dep | 254 ATP C10H12N5O13P3 + 280 CTP C9H12N3O14P3 + 344 GTP C10H12N5O14P3 + 3 H2O + transcr_elo_TU0-13667_cplx + 306 UTP C9H11N2O15P3 → GreA_mono_inact + GreB_mono_inact + Mfd_mono_inact + NusA_mono_inact + NusG_mono_inact + Rho_hexa_inact + RpoZ_mono_inact + TU0-13667_DNA_neu + TU0-13667_mRNA + 3 ADP C10H12N5O10P2 + 3 H+ + hRNAP_inact + 3 Phosphate + 1181 Diphosphate | several | - | - | -
TU0-13667_DNA_act_bind | TU0-13667_DNA_neu → TU0-13667_DNA_act | several | - | - | -
tscr_ini_TU0-13667 | RNAP_70 + TU0-13667_DNA_act + 4 ATP C10H12N5O13P3 + 5 CTP C9H12N3O14P3 + 4 GTP C10H12N5O14P3 + 3 UTP C9H11N2O15P3 → RpoD_mono_inact + 15 Diphosphate + transcr_ini_TU0-13667_cplx | several | - | - | -
tscr_elo_TU0-13667_ini_rho_dep | GreA_mono + GreB_mono + Mfd_mono + NusA_mono + NusG_mono + Rho_hexa + RpoZ_mono + transcr_ini_TU0-13667_cplx ⇌ transcr_elo_TU0-13667_cplx | several | - | - | -
tscr_elo_term_TU0-13674_rho_dep | 267 ATP C10H12N5O13P3 + 284 CTP C9H12N3O14P3 + 342 GTP C10H12N5O14P3 + 3 H2O + transcr_elo_TU0-13674_cplx + 393 UTP C9H11N2O15P3 → GreA_mono_inact + GreB_mono_inact + Mfd_mono_inact + NusA_mono_inact + NusG_mono_inact + Rho_hexa_inact + RpoZ_mono_inact + TU0-13674_DNA_neu + 3 ADP C10H12N5O10P2 + b2587_mRNA + 3 H+ + hRNAP_inact + 3 Phosphate + 1283 Diphosphate | several | - | - | -
TU0-13674_DNA_act_bind | TU0-13674_DNA_neu → TU0-13674_DNA_act | several | - | - | -
tscr_ini_TU0-13674 | RNAP_70 + TU0-13674_DNA_act + 5 ATP C10H12N5O13P3 + 2 CTP C9H12N3O14P3 + 5 GTP C10H12N5O14P3 + 4 UTP C9H11N2O15P3 → RpoD_mono_inact + 15 Diphosphate + transcr_ini_TU0-13674_cplx | several | - | - | -
tscr_elo_TU0-13674_ini_rho_dep | GreA_mono + GreB_mono + Mfd_mono + NusA_mono + NusG_mono + Rho_hexa + RpoZ_mono + transcr_ini_TU0-13674_cplx ⇌ transcr_elo_TU0-13674_cplx | several | - | - | -
b2587_mRNA_CONV | b2587_mRNA → b2587_mRNA_1 | several | - | - | -
tl_ini_b2587_12_rib | b2587_mRNA_1 + 12 fmet_tRNA_met + 12 H2O + 12 rib_30_ini + 12 rib_50 → 12 IF1_inact + 12 IF2-GDP + 12 IF3_inact + 12 H+ + 12 Phosphate + rib_ini_b2587_12 | several | - | - | -
tl_ini_b2587_1_rib | b2587_mRNA_1 + fmet_tRNA_met + H2O + rib_30_ini + rib_50 → IF1_inact + IF2-GDP + IF3_inact + H+ + Phosphate + rib_ini_b2587_1 | several | - | - | -
tl_ini_b2587_25_rib | b2587_mRNA_1 + 25 fmet_tRNA_met + 25 H2O + 25 rib_30_ini + 25 rib_50 → 25 IF1_inact + 25 IF2-GDP + 25 IF3_inact + 25 H+ + 25 Phosphate + rib_ini_b2587_25 | several | - | - | -
tscr_elo_term_TU0-13675_rho_dep | 387 ATP C10H12N5O13P3 + 424 CTP C9H12N3O14P3 + 486 GTP C10H12N5O14P3 + 3 H2O + transcr_elo_TU0-13675_cplx + 399 UTP C9H11N2O15P3 → GreA_mono_inact + GreB_mono_inact + Mfd_mono_inact + NusA_mono_inact + NusG_mono_inact + Rho_hexa_inact + RpoZ_mono_inact + TU0-13675_DNA_neu + TU0-13675_mRNA + 3 ADP C10H12N5O10P2 + 3 H+ + hRNAP_inact + 3 Phosphate + 1693 Diphosphate | several | - | - | -
TU0-13675_DNA_act_bind | TU0-13675_DNA_neu → TU0-13675_DNA_act | several | - | - | -
tscr_ini_TU0-13675 | RNAP_70 + TU0-13675_DNA_act + 6 ATP C10H12N5O13P3 + 4 CTP C9H12N3O14P3 + 4 GTP C10H12N5O14P3 + 2 UTP C9H11N2O15P3 → RpoD_mono_inact + 15 Diphosphate + transcr_ini_TU0-13675_cplx | several | - | - | -
tscr_elo_TU0-13675_ini_rho_dep | GreA_mono + GreB_mono + Mfd_mono + NusA_mono + NusG_mono + Rho_hexa + RpoZ_mono + transcr_ini_TU0-13675_cplx ⇌ transcr_elo_TU0-13675_cplx | several | - | - | -
tscr_elo_term_TU0-13717_rho_dep | 624 ATP C10H12N5O13P3 + 633 CTP C9H12N3O14P3 + 769 GTP C10H12N5O14P3 + 3 H2O + transcr_elo_TU0-13717_cplx + 592 UTP C9H11N2O15P3 → GreA_mono_inact + GreB_mono_inact + Mfd_mono_inact + NusA_mono_inact + NusG_mono_inact + Rho_hexa_inact + RpoZ_mono_inact + TU0-13717_DNA_neu + 3 ADP C10H12N5O10P2 + b2697_v1_mRNA + 3 H+ + hRNAP_inact + 3 Phosphate + 2615 Diphosphate | several | - | - | -
TU0-13717_DNA_act_bind | TU0-13717_DNA_neu → TU0-13717_DNA_act | several | - | - | -
tscr_ini_TU0-13717 | RNAP_70 + TU0-13717_DNA_act + 6 ATP C10H12N5O13P3 + 4 CTP C9H12N3O14P3 + 5 GTP C10H12N5O14P3 + UTP C9H11N2O15P3 → RpoD_mono_inact + 15 Diphosphate + transcr_ini_TU0-13717_cplx | several | - | - | -
tscr_elo_TU0-13717_ini_rho_dep | GreA_mono + GreB_mono + Mfd_mono + NusA_mono + NusG_mono + Rho_hexa + RpoZ_mono + transcr_ini_TU0-13717_cplx ⇌ transcr_elo_TU0-13717_cplx | several | - | - | -
b2697_v1_mRNA_CONV | b2697_v1_mRNA → b2697_mRNA_1 | several | - | - | -
tl_ini_b2697_1_rib | b2697_mRNA_1 + fmet_tRNA_met + H2O + rib_30_ini + rib_50 → IF1_inact + IF2-GDP + IF3_inact + H+ + Phosphate + rib_ini_b2697_1 | several | - | - | -
tl_ini_b2697_25_rib | b2697_mRNA_1 + 25 fmet_tRNA_met + 25 H2O + 25 rib_30_ini + 25 rib_50 → 25 IF1_inact + 25 IF2-GDP + 25 IF3_inact + 25 H+ + 25 Phosphate + rib_ini_b2697_25 | several | - | - | -
tl_ini_b2697_51_rib | b2697_mRNA_1 + 51 fmet_tRNA_met + 51 H2O + 51 rib_30_ini + 51 rib_50 → 51 IF1_inact + 51 IF2-GDP + 51 IF3_inact + 51 H+ + 51 Phosphate + rib_ini_b2697_51 | several | - | - | -
tscr_elo_term_TU0-13734_rho_dep | 771 ATP C10H12N5O13P3 + 738 CTP C9H12N3O14P3 + 800 GTP C10H12N5O14P3 + 3 H2O + transcr_elo_TU0-13734_cplx + 702 UTP C9H11N2O15P3 → GreA_mono_inact + GreB_mono_inact + Mfd_mono_inact + NusA_mono_inact + NusG_mono_inact + Rho_hexa_inact + RpoZ_mono_inact + TU0-13734_DNA_neu + TU0-13734_mRNA + 3 ADP C10H12N5O10P2 + 3 H+ + hRNAP_inact + 3 Phosphate + 3008 Diphosphate | several | - | - | -
TU0-13734_DNA_act_bind | TU0-13734_DNA_neu → TU0-13734_DNA_act | several | - | - | -
tscr_ini_TU0-13734 | RNAP_70 + TU0-13734_DNA_act + 8 ATP C10H12N5O13P3 + 3 CTP C9H12N3O14P3 + 2 GTP C10H12N5O14P3 + 3 UTP C9H11N2O15P3 → RpoD_mono_inact + 15 Diphosphate + transcr_ini_TU0-13734_cplx | several | - | - | -
tscr_elo_TU0-13734_ini_rho_dep | GreA_mono + GreB_mono + Mfd_mono + NusA_mono + NusG_mono + Rho_hexa + RpoZ_mono + transcr_ini_TU0-13734_cplx ⇌ transcr_elo_TU0-13734_cplx | several | - | - | -
tscr_elo_term_TU0-13735_rho_dep | 330 ATP C10H12N5O13P3 + 317 CTP C9H12N3O14P3 + 346 GTP C10H12N5O14P3 + 3 H2O + transcr_elo_TU0-13735_cplx + 296 UTP C9H11N2O15P3 → GreA_mono_inact + GreB_mono_inact + Mfd_mono_inact + NusA_mono_inact + NusG_mono_inact + Rho_hexa_inact + RpoZ_mono_inact + TU0-13735_DNA_neu + 3 ADP C10H12N5O10P2 + b2785_mRNA + 3 H+ + hRNAP_inact + 3 Phosphate + 1286 Diphosphate | several | - | - | -
TU0-13735_DNA_act_bind | TU0-13735_DNA_neu → TU0-13735_DNA_act | several | - | - | -
tscr_ini_TU0-13735 | RNAP_70 + TU0-13735_DNA_act + 4 ATP C10H12N5O13P3 + 4 CTP C9H12N3O14P3 + 3 GTP C10H12N5O14P3 + 5 UTP C9H11N2O15P3 → RpoD_mono_inact + 15 Diphosphate + transcr_ini_TU0-13735_cplx | several | - | - | -
tscr_elo_TU0-13735_ini_rho_dep | GreA_mono + GreB_mono + Mfd_mono + NusA_mono + NusG_mono + Rho_hexa + RpoZ_mono + transcr_ini_TU0-13735_cplx ⇌ transcr_elo_TU0-13735_cplx | several | - | - | -
b2785_mRNA_CONV | b2785_mRNA → b2785_mRNA_1 | several | - | - | -
tl_ini_b2785_12_rib | b2785_mRNA_1 + 12 fmet_tRNA_met + 12 H2O + 12 rib_30_ini + 12 rib_50 → 12 IF1_inact + 12 IF2-GDP + 12 IF3_inact + 12 H+ + 12 Phosphate + rib_ini_b2785_12 | several | - | - | -
tl_ini_b2785_1_rib | b2785_mRNA_1 + fmet_tRNA_met + H2O + rib_30_ini + rib_50 → IF1_inact + IF2-GDP + IF3_inact + H+ + Phosphate + rib_ini_b2785_1 | several | - | - | -
tl_ini_b2785_25_rib | b2785_mRNA_1 + 25 fmet_tRNA_met + 25 H2O + 25 rib_30_ini + 25 rib_50 → 25 IF1_inact + 25 IF2-GDP + 25 IF3_inact + 25 H+ + 25 Phosphate + rib_ini_b2785_25 | several | - | - | -
tscr_elo_term_TU0-13736_rho_dep | 373 ATP C10H12N5O13P3 + 380 CTP C9H12N3O14P3 + 454 GTP C10H12N5O14P3 + 3 H2O + transcr_elo_TU0-13736_cplx + 359 UTP C9H11N2O15P3 → GreA_mono_inact + GreB_mono_inact + Mfd_mono_inact + NusA_mono_inact + NusG_mono_inact + Rho_hexa_inact + RpoZ_mono_inact + TU0-13736_DNA_neu + TU0-13736_mRNA + 3 ADP C10H12N5O10P2 + 3 H+ + hRNAP_inact + 3 Phosphate + 1563 Diphosphate | several | - | - | -
TU0-13736_DNA_act_bind | TU0-13736_DNA_neu → TU0-13736_DNA_act | several | - | - | -
tscr_ini_TU0-13736 | RNAP_70 + TU0-13736_DNA_act + 5 ATP C10H12N5O13P3 + 6 CTP C9H12N3O14P3 + 2 GTP C10H12N5O14P3 + 3 UTP C9H11N2O15P3 → RpoD_mono_inact + 15 Diphosphate + transcr_ini_TU0-13736_cplx | several | - | - | -
tscr_elo_TU0-13736_ini_rho_dep | GreA_mono + GreB_mono + Mfd_mono + NusA_mono + NusG_mono + Rho_hexa + RpoZ_mono + transcr_ini_TU0-13736_cplx ⇌ transcr_elo_TU0-13736_cplx | several | - | - | -
tscr_elo_term_TU0-13738_rho_dep | 219 ATP C10H12N5O13P3 + 205 CTP C9H12N3O14P3 + 205 GTP C10H12N5O14P3 + 3 H2O + transcr_elo_TU0-13738_cplx + 207 UTP C9H11N2O15P3 → GreA_mono_inact + GreB_mono_inact + Mfd_mono_inact + NusA_mono_inact + NusG_mono_inact + Rho_hexa_inact + RpoZ_mono_inact + TU0-13738_DNA_neu + 3 ADP C10H12N5O10P2 + b2794_mRNA + 3 H+ + hRNAP_inact + 3 Phosphate + 833 Diphosphate | several | - | - | -
TU0-13738_DNA_act_bind | TU0-13738_DNA_neu → TU0-13738_DNA_act | several | - | - | -
tscr_ini_TU0-13738 | RNAP_70 + TU0-13738_DNA_act + 4 ATP C10H12N5O13P3 + 3 CTP C9H12N3O14P3 + 2 GTP C10H12N5O14P3 + 7 UTP C9H11N2O15P3 → RpoD_mono_inact + 15 Diphosphate + transcr_ini_TU0-13738_cplx | several | - | - | -
tscr_elo_TU0-13738_ini_rho_dep | GreA_mono + GreB_mono + Mfd_mono + NusA_mono + NusG_mono + Rho_hexa + RpoZ_mono + transcr_ini_TU0-13738_cplx ⇌ transcr_elo_TU0-13738_cplx | several | - | - | -
b2794_mRNA_CONV | b2794_mRNA → b2794_mRNA_1 | several | - | - | -
tl_ini_b2794_16_rib | b2794_mRNA_1 + 16 fmet_tRNA_met + 16 H2O + 16 rib_30_ini + 16 rib_50 → 16 IF1_inact + 16 IF2-GDP + 16 IF3_inact + 16 H+ + 16 Phosphate + rib_ini_b2794_16 | several | - | - | -
tl_ini_b2794_1_rib | b2794_mRNA_1 + fmet_tRNA_met + H2O + rib_30_ini + rib_50 → IF1_inact + IF2-GDP + IF3_inact + H+ + Phosphate + rib_ini_b2794_1 | several | - | - | -
tl_ini_b2794_8_rib | b2794_mRNA_1 + 8 fmet_tRNA_met + 8 H2O + 8 rib_30_ini + 8 rib_50 → 8 IF1_inact + 8 IF2-GDP + 8 IF3_inact + 8 H+ + 8 Phosphate + rib_ini_b2794_8 | several | - | - | -
tscr_elo_term_TU0-13777_rho_dep | 244 ATP C10H12N5O13P3 + 201 CTP C9H12N3O14P3 + 253 GTP C10H12N5O14P3 + 3 H2O + transcr_elo_TU0-13777_cplx + 222 UTP C9H11N2O15P3 → GreA_mono_inact + GreB_mono_inact + Mfd_mono_inact + NusA_mono_inact + NusG_mono_inact + Rho_hexa_inact + RpoZ_mono_inact + TU0-13777_DNA_neu + 3 ADP C10H12N5O10P2 + b2874_mRNA + 3 H+ + hRNAP_inact + 3 Phosphate + 917 Diphosphate | several | - | - | -
TU0-13777_DNA_act_bind | TU0-13777_DNA_neu → TU0-13777_DNA_act | several | - | - | -
tscr_ini_TU0-13777 | RNAP_70 + TU0-13777_DNA_act + 8 ATP C10H12N5O13P3 + 4 GTP C10H12N5O14P3 + 4 UTP C9H11N2O15P3 → RpoD_mono_inact + 15 Diphosphate + transcr_ini_TU0-13777_cplx | several | - | - | -
tscr_elo_TU0-13777_ini_rho_dep | GreA_mono + GreB_mono + Mfd_mono + NusA_mono + NusG_mono + Rho_hexa + RpoZ_mono + transcr_ini_TU0-13777_cplx ⇌ transcr_elo_TU0-13777_cplx | several | - | - | -
b2874_mRNA_CONV | b2874_mRNA → b2874_mRNA_1 | several | - | - | -
tl_ini_b2874_18_rib | b2874_mRNA_1 + 18 fmet_tRNA_met + 18 H2O + 18 rib_30_ini + 18 rib_50 → 18 IF1_inact + 18 IF2-GDP + 18 IF3_inact + 18 H+ + 18 Phosphate + rib_ini_b2874_18 | several | - | - | -
tl_ini_b2874_1_rib | b2874_mRNA_1 + fmet_tRNA_met + H2O + rib_30_ini + rib_50 → IF1_inact + IF2-GDP + IF3_inact + H+ + Phosphate + rib_ini_b2874_1 | several | - | - | -
tl_ini_b2874_9_rib | b2874_mRNA_1 + 9 fmet_tRNA_met + 9 H2O + 9 rib_30_ini + 9 rib_50 → 9 IF1_inact + 9 IF2-GDP + 9 IF3_inact + 9 H+ + 9 Phosphate + rib_ini_b2874_9 | several | - | - | -
tscr_elo_term_TU0-13802_rho_dep | 452 ATP C10H12N5O13P3 + 553 CTP C9H12N3O14P3 + 550 GTP C10H12N5O14P3 + 3 H2O + transcr_elo_TU0-13802_cplx + 424 UTP C9H11N2O15P3 → GreA_mono_inact + GreB_mono_inact + Mfd_mono_inact + NusA_mono_inact + NusG_mono_inact + Rho_hexa_inact + RpoZ_mono_inact + TU0-13802_DNA_neu + 3 ADP C10H12N5O10P2 + b2935_mRNA + 3 H+ + hRNAP_inact + 3 Phosphate + 1976 Diphosphate | several | - | - | -
TU0-13802_DNA_act_bind | TU0-13802_DNA_neu → TU0-13802_DNA_act | several | - | - | -
tscr_ini_TU0-13802 | RNAP_70 + TU0-13802_DNA_act + 5 ATP C10H12N5O13P3 + 4 CTP C9H12N3O14P3 + 3 GTP C10H12N5O14P3 + 4 UTP C9H11N2O15P3 → RpoD_mono_inact + 15 Diphosphate + transcr_ini_TU0-13802_cplx | several | - | - | -
tscr_elo_TU0-13802_ini_rho_dep | GreA_mono + GreB_mono + Mfd_mono + NusA_mono + NusG_mono + Rho_hexa + RpoZ_mono + transcr_ini_TU0-13802_cplx ⇌ transcr_elo_TU0-13802_cplx | several | - | - | -
b2935_mRNA_CONV | b2935_mRNA → b2935_mRNA_1 | several | - | - | -
tl_ini_b2935_19_rib | b2935_mRNA_1 + 19 fmet_tRNA_met + 19 H2O + 19 rib_30_ini + 19 rib_50 → 19 IF1_inact + 19 IF2-GDP + 19 IF3_inact + 19 H+ + 19 Phosphate + rib_ini_b2935_19 | several | - | - | -
tl_ini_b2935_1_rib | b2935_mRNA_1 + fmet_tRNA_met + H2O + rib_30_ini + rib_50 → IF1_inact + IF2-GDP + IF3_inact + H+ + Phosphate + rib_ini_b2935_1 | several | - | - | -
tl_ini_b2935_39_rib | b2935_mRNA_1 + 39 fmet_tRNA_met + 39 H2O + 39 rib_30_ini + 39 rib_50 → 39 IF1_inact + 39 IF2-GDP + 39 IF3_inact + 39 H+ + 39 Phosphate + rib_ini_b2935_39 | several | - | - | -
tscr_elo_term_TU0-13805_rho_dep | 420 ATP C10H12N5O13P3 + 421 CTP C9H12N3O14P3 + 471 GTP C10H12N5O14P3 + 3 H2O + transcr_elo_TU0-13805_cplx + 370 UTP C9H11N2O15P3 → GreA_mono_inact + GreB_mono_inact + Mfd_mono_inact + NusA_mono_inact + NusG_mono_inact + Rho_hexa_inact + RpoZ_mono_inact + TU0-13805_DNA_neu + TU0-13805_mRNA + 3 ADP C10H12N5O10P2 + 3 H+ + hRNAP_inact + 3 Phosphate + 1679 Diphosphate | several | - | - | -
TU0-13805_DNA_act_bind | TU0-13805_DNA_neu → TU0-13805_DNA_act | several | - | - | -
tscr_ini_TU0-13805 | RNAP_70 + TU0-13805_DNA_act + 3 ATP C10H12N5O13P3 + 7 CTP C9H12N3O14P3 + 3 GTP C10H12N5O14P3 + 3 UTP C9H11N2O15P3 → RpoD_mono_inact + 15 Diphosphate + transcr_ini_TU0-13805_cplx | several | - | - | -
tscr_elo_TU0-13805_ini_rho_dep | GreA_mono + GreB_mono + Mfd_mono + NusA_mono + NusG_mono + Rho_hexa + RpoZ_mono + transcr_ini_TU0-13805_cplx ⇌ transcr_elo_TU0-13805_cplx | several | - | - | -
tscr_elo_term_TU0-13809_rho_dep | 257 ATP C10H12N5O13P3 + 228 CTP C9H12N3O14P3 + 304 GTP C10H12N5O14P3 + 3 H2O + transcr_elo_TU0-13809_cplx + 244 UTP C9H11N2O15P3 → GreA_mono_inact + GreB_mono_inact + Mfd_mono_inact + NusA_mono_inact + NusG_mono_inact + Rho_hexa_inact + RpoZ_mono_inact + TU0-13809_DNA_neu + TU0-13809_mRNA + 3 ADP C10H12N5O10P2 + 3 H+ + hRNAP_inact + 3 Phosphate + 1030 Diphosphate | several | - | - | -
TU0-13809_DNA_act_bind | TU0-13809_DNA_neu → TU0-13809_DNA_act | several | - | - | -
tscr_ini_TU0-13809 | RNAP_70 + TU0-13809_DNA_act + 8 ATP C10H12N5O13P3 + 3 CTP C9H12N3O14P3 + 3 GTP C10H12N5O14P3 + 2 UTP C9H11N2O15P3 → RpoD_mono_inact + 15 Diphosphate + transcr_ini_TU0-13809_cplx | several | - | - | -
tscr_elo_TU0-13809_ini_rho_dep | GreA_mono + GreB_mono + Mfd_mono + NusA_mono + NusG_mono + Rho_hexa + RpoZ_mono + transcr_ini_TU0-13809_cplx ⇌ transcr_elo_TU0-13809_cplx | several | - | - | -
tscr_elo_term_TU0-13915_rho_dep | 411 ATP C10H12N5O13P3 + 426 CTP C9H12N3O14P3 + 452 GTP C10H12N5O14P3 + 3 H2O + transcr_elo_TU0-13915_cplx + 461 UTP C9H11N2O15P3 → GreA_mono_inact + GreB_mono_inact + Mfd_mono_inact + NusA_mono_inact + NusG_mono_inact + Rho_hexa_inact + RpoZ_mono_inact + TU0-13915_DNA_neu + TU0-13915_mRNA + 3 ADP C10H12N5O10P2 + 3 H+ + hRNAP_inact + 3 Phosphate + 1747 Diphosphate | several | - | - | -
TU0-13915_DNA_act_bind | TU0-13915_DNA_neu → TU0-13915_DNA_act | several | - | - | -
tscr_ini_TU0-13915 | RNAP_70 + TU0-13915_DNA_act + 2 ATP C10H12N5O13P3 + 4 CTP C9H12N3O14P3 + 4 GTP C10H12N5O14P3 + 6 UTP C9H11N2O15P3 → RpoD_mono_inact + 15 Diphosphate + transcr_ini_TU0-13915_cplx | several | - | - | -
tscr_elo_TU0-13915_ini_rho_dep | GreA_mono + GreB_mono + Mfd_mono + NusA_mono + NusG_mono + Rho_hexa + RpoZ_mono + transcr_ini_TU0-13915_cplx ⇌ transcr_elo_TU0-13915_cplx | several | - | - | -
tscr_elo_term_TU0-13931_rho_dep | 131 ATP C10H12N5O13P3 + 105 CTP C9H12N3O14P3 + 124 GTP C10H12N5O14P3 + 3 H2O + transcr_elo_TU0-13931_cplx + 104 UTP C9H11N2O15P3 → GreA_mono_inact + GreB_mono_inact + Mfd_mono_inact + NusA_mono_inact + NusG_mono_inact + Rho_hexa_inact + RpoZ_mono_inact + TU0-13931_DNA_neu + 3 ADP C10H12N5O10P2 + b3406_mRNA + 3 H+ + hRNAP_inact + 3 Phosphate + 461 Diphosphate | several | - | - | -
TU0-13931_DNA_act_bind | TU0-13931_DNA_neu → TU0-13931_DNA_act | several | - | - | -
tscr_ini_TU0-13931 | RNAP_70 + TU0-13931_DNA_act + 5 ATP C10H12N5O13P3 + 5 CTP C9H12N3O14P3 + 4 GTP C10H12N5O14P3 + 2 UTP C9H11N2O15P3 → RpoD_mono_inact + 15 Diphosphate + transcr_ini_TU0-13931_cplx | several | - | - | -
tscr_elo_TU0-13931_ini_rho_dep | GreA_mono + GreB_mono + Mfd_mono + NusA_mono + NusG_mono + Rho_hexa + RpoZ_mono + transcr_ini_TU0-13931_cplx ⇌ transcr_elo_TU0-13931_cplx | several | - | - | -
b3406_mRNA_CONV | b3406_mRNA → b3406_mRNA_1 | several | - | - | -
tl_ini_b3406_1_rib | b3406_mRNA_1 + fmet_tRNA_met + H2O + rib_30_ini + rib_50 → IF1_inact + IF2-GDP + IF3_inact + H+ + Phosphate + rib_ini_b3406_1 | several | - | - | -
tl_ini_b3406_4_rib | b3406_mRNA_1 + 4 fmet_tRNA_met + 4 H2O + 4 rib_30_ini + 4 rib_50 → 4 IF1_inact + 4 IF2-GDP + 4 IF3_inact + 4 H+ + 4 Phosphate + rib_ini_b3406_4 | several | - | - | -
tl_ini_b3406_9_rib | b3406_mRNA_1 + 9 fmet_tRNA_met + 9 H2O + 9 rib_30_ini + 9 rib_50 → 9 IF1_inact + 9 IF2-GDP + 9 IF3_inact + 9 H+ + 9 Phosphate + rib_ini_b3406_9 | several | - | - | -
tscr_elo_term_TU0-13935_rho_dep | 236 ATP C10H12N5O13P3 + 285 CTP C9H12N3O14P3 + 309 GTP C10H12N5O14P3 + 3 H2O + transcr_elo_TU0-13935_cplx + 261 UTP C9H11N2O15P3 → GreA_mono_inact + GreB_mono_inact + Mfd_mono_inact + NusA_mono_inact + NusG_mono_inact + Rho_hexa_inact + RpoZ_mono_inact + TU0-13935_DNA_neu + 3 ADP C10H12N5O10P2 + b3433_mRNA + 3 H+ + hRNAP_inact + 3 Phosphate + 1088 Diphosphate | several | - | - | -
TU0-13935_DNA_act_bind | TU0-13935_DNA_neu → TU0-13935_DNA_act | several | - | - | -
tscr_ini_TU0-13935 | RNAP_70 + TU0-13935_DNA_act + 6 ATP C10H12N5O13P3 + 4 GTP C10H12N5O14P3 + 6 UTP C9H11N2O15P3 → RpoD_mono_inact + 15 Diphosphate + transcr_ini_TU0-13935_cplx | several | - | - | -
tscr_elo_TU0-13935_ini_rho_dep | GreA_mono + GreB_mono + Mfd_mono + NusA_mono + NusG_mono + Rho_hexa + RpoZ_mono + transcr_ini_TU0-13935_cplx ⇌ transcr_elo_TU0-13935_cplx | several | - | - | -
b3433_mRNA_CONV | b3433_mRNA → b3433_mRNA_1 | several | - | - | -
tl_ini_b3433_10_rib | b3433_mRNA_1 + 10 fmet_tRNA_met + 10 H2O + 10 rib_30_ini + 10 rib_50 → 10 IF1_inact + 10 IF2-GDP + 10 IF3_inact + 10 H+ + 10 Phosphate + rib_ini_b3433_10 | several | - | - | -
tl_ini_b3433_1_rib | b3433_mRNA_1 + fmet_tRNA_met + H2O + rib_30_ini + rib_50 → IF1_inact + IF2-GDP + IF3_inact + H+ + Phosphate + rib_ini_b3433_1 | several | - | - | -
tl_ini_b3433_21_rib | b3433_mRNA_1 + 21 fmet_tRNA_met + 21 H2O + 21 rib_30_ini + 21 rib_50 → 21 IF1_inact + 21 IF2-GDP + 21 IF3_inact + 21 H+ + 21 Phosphate + rib_ini_b3433_21 | several | - | - | -
tscr_elo_term_TU0-14004_rho_dep | 158 ATP C10H12N5O13P3 + 146 CTP C9H12N3O14P3 + 150 GTP C10H12N5O14P3 + 3 H2O + transcr_elo_TU0-14004_cplx + 157 UTP C9H11N2O15P3 → GreA_mono_inact + GreB_mono_inact + Mfd_mono_inact + NusA_mono_inact + NusG_mono_inact + Rho_hexa_inact + RpoZ_mono_inact + TU0-14004_DNA_neu + 3 ADP C10H12N5O10P2 + b3648_mRNA + 3 H+ + hRNAP_inact + 3 Phosphate + 608 Diphosphate | several | - | - | -
TU0-14004_DNA_act_bind | TU0-14004_DNA_neu → TU0-14004_DNA_act | several | - | - | -
tscr_ini_TU0-14004 | RNAP_70 + TU0-14004_DNA_act + 4 ATP C10H12N5O13P3 + 5 CTP C9H12N3O14P3 + 5 GTP C10H12N5O14P3 + 2 UTP C9H11N2O15P3 → RpoD_mono_inact + 15 Diphosphate + transcr_ini_TU0-14004_cplx | several | - | - | -
tscr_elo_TU0-14004_ini_rho_dep | GreA_mono + GreB_mono + Mfd_mono + NusA_mono + NusG_mono + Rho_hexa + RpoZ_mono + transcr_ini_TU0-14004_cplx ⇌ transcr_elo_TU0-14004_cplx | several | - | - | -
b3648_mRNA_CONV | b3648_mRNA → b3648_mRNA_1 | several | - | - | -
tl_ini_b3648_12_rib | b3648_mRNA_1 + 12 fmet_tRNA_met + 12 H2O + 12 rib_30_ini + 12 rib_50 → 12 IF1_inact + 12 IF2-GDP + 12 IF3_inact + 12 H+ + 12 Phosphate + rib_ini_b3648_12 | several | - | - | -
tl_ini_b3648_1_rib | b3648_mRNA_1 + fmet_tRNA_met + H2O + rib_30_ini + rib_50 → IF1_inact + IF2-GDP + IF3_inact + H+ + Phosphate + rib_ini_b3648_1 | several | - | - | -
tl_ini_b3648_6_rib | b3648_mRNA_1 + 6 fmet_tRNA_met + 6 H2O + 6 rib_30_ini + 6 rib_50 → 6 IF1_inact + 6 IF2-GDP + 6 IF3_inact + 6 H+ + 6 Phosphate + rib_ini_b3648_6 | several | - | - | -
tscr_elo_term_TU0-14021_rho_dep | 304 ATP C10H12N5O13P3 + 364 CTP C9H12N3O14P3 + 399 GTP C10H12N5O14P3 + 3 H2O + transcr_elo_TU0-14021_cplx + 285 UTP C9H11N2O15P3 → GreA_mono_inact + GreB_mono_inact + Mfd_mono_inact + NusA_mono_inact + NusG_mono_inact + Rho_hexa_inact + RpoZ_mono_inact + TU0-14021_DNA_neu + 3 ADP C10H12N5O10P2 + b3706_mRNA + 3 H+ + hRNAP_inact + 3 Phosphate + 1349 Diphosphate | several | - | - | -
TU0-14021_DNA_act_bind | TU0-14021_DNA_neu → TU0-14021_DNA_act | several | - | - | -
tscr_ini_TU0-14021 | RNAP_70 + TU0-14021_DNA_act + 7 ATP C10H12N5O13P3 + 2 CTP C9H12N3O14P3 + 4 GTP C10H12N5O14P3 + 3 UTP C9H11N2O15P3 → RpoD_mono_inact + 15 Diphosphate + transcr_ini_TU0-14021_cplx | several | - | - | -
tscr_elo_TU0-14021_ini_rho_dep | GreA_mono + GreB_mono + Mfd_mono + NusA_mono + NusG_mono + Rho_hexa + RpoZ_mono + transcr_ini_TU0-14021_cplx ⇌ transcr_elo_TU0-14021_cplx | several | - | - | -
b3706_mRNA_CONV | b3706_mRNA → b3706_mRNA_1 | several | - | - | -
tl_ini_b3706_13_rib | b3706_mRNA_1 + 13 fmet_tRNA_met + 13 H2O + 13 rib_30_ini + 13 rib_50 → 13 IF1_inact + 13 IF2-GDP + 13 IF3_inact + 13 H+ + 13 Phosphate + rib_ini_b3706_13 | several | - | - | -
tl_ini_b3706_1_rib | b3706_mRNA_1 + fmet_tRNA_met + H2O + rib_30_ini + rib_50 → IF1_inact + IF2-GDP + IF3_inact + H+ + Phosphate + rib_ini_b3706_1 | several | - | - | -
tl_ini_b3706_26_rib | b3706_mRNA_1 + 26 fmet_tRNA_met + 26 H2O + 26 rib_30_ini + 26 rib_50 → 26 IF1_inact + 26 IF2-GDP + 26 IF3_inact + 26 H+ + 26 Phosphate + rib_ini_b3706_26 | several | - | - | -
tscr_elo_term_TU0-14029_rho_dep | 620 ATP C10H12N5O13P3 + 662 CTP C9H12N3O14P3 + 695 GTP C10H12N5O14P3 + 3 H2O + transcr_elo_TU0-14029_cplx + 587 UTP C9H11N2O15P3 → GreA_mono_inact + GreB_mono_inact + Mfd_mono_inact + NusA_mono_inact + NusG_mono_inact + Rho_hexa_inact + RpoZ_mono_inact + TU0-14029_DNA_neu + TU0-14029_mRNA + 3 ADP C10H12N5O10P2 + 3 H+ + hRNAP_inact + 3 Phosphate + 2561 Diphosphate | several | - | - | -
TU0-14029_DNA_act_bind | TU0-14029_DNA_neu → TU0-14029_DNA_act | several | - | - | -
tscr_ini_TU0-14029 | RNAP_70 + TU0-14029_DNA_act + 3 ATP C10H12N5O13P3 + 3 CTP C9H12N3O14P3 + 3 GTP C10H12N5O14P3 + 7 UTP C9H11N2O15P3 → RpoD_mono_inact + 15 Diphosphate + transcr_ini_TU0-14029_cplx | several | - | - | -
tscr_elo_TU0-14029_ini_rho_dep | GreA_mono + GreB_mono + Mfd_mono + NusA_mono + NusG_mono + Rho_hexa + RpoZ_mono + transcr_ini_TU0-14029_cplx ⇌ transcr_elo_TU0-14029_cplx | several | - | - | -
tscr_elo_term_TU0-14037_rho_dep | 301 ATP C10H12N5O13P3 + 326 CTP C9H12N3O14P3 + 334 GTP C10H12N5O14P3 + 3 H2O + transcr_elo_TU0-14037_cplx + 292 UTP C9H11N2O15P3 → GreA_mono_inact + GreB_mono_inact + Mfd_mono_inact + NusA_mono_inact + NusG_mono_inact + Rho_hexa_inact + RpoZ_mono_inact + TU0-14037_DNA_neu + 3 ADP C10H12N5O10P2 + b3780_mRNA + 3 H+ + hRNAP_inact + 3 Phosphate + 1250 Diphosphate | several | - | - | -
TU0-14037_DNA_act_bind | TU0-14037_DNA_neu → TU0-14037_DNA_act | several | - | - | -
tscr_ini_TU0-14037 | RNAP_70 + TU0-14037_DNA_act + 8 ATP C10H12N5O13P3 + 3 CTP C9H12N3O14P3 + 2 GTP C10H12N5O14P3 + 3 UTP C9H11N2O15P3 → RpoD_mono_inact + 15 Diphosphate + transcr_ini_TU0-14037_cplx | several | - | - | -
tscr_elo_TU0-14037_ini_rho_dep | GreA_mono + GreB_mono + Mfd_mono + NusA_mono + NusG_mono + Rho_hexa + RpoZ_mono + transcr_ini_TU0-14037_cplx ⇌ transcr_elo_TU0-14037_cplx | several | - | - | -
b3780_mRNA_CONV | b3780_mRNA → b3780_mRNA_1 | several | - | - | -
tl_ini_b3780_12_rib | b3780_mRNA_1 + 12 fmet_tRNA_met + 12 H2O + 12 rib_30_ini + 12 rib_50 → 12 IF1_inact + 12 IF2-GDP + 12 IF3_inact + 12 H+ + 12 Phosphate + rib_ini_b3780_12 | several | - | - | -
tl_ini_b3780_1_rib | b3780_mRNA_1 + fmet_tRNA_met + H2O + rib_30_ini + rib_50 → IF1_inact + IF2-GDP + IF3_inact + H+ + Phosphate + rib_ini_b3780_1 | several | - | - | -
tl_ini_b3780_24_rib | b3780_mRNA_1 + 24 fmet_tRNA_met + 24 H2O + 24 rib_30_ini + 24 rib_50 → 24 IF1_inact + 24 IF2-GDP + 24 IF3_inact + 24 H+ + 24 Phosphate + rib_ini_b3780_24 | several | - | - | -
tscr_elo_term_TU0-14038_rho_dep | 376 ATP C10H12N5O13P3 + 366 CTP C9H12N3O14P3 + 347 GTP C10H12N5O14P3 + 3 H2O + transcr_elo_TU0-14038_cplx + 344 UTP C9H11N2O15P3 → GreA_mono_inact + GreB_mono_inact + Mfd_mono_inact + NusA_mono_inact + NusG_mono_inact + Rho_hexa_inact + RpoZ_mono_inact + TU0-14038_DNA_neu + TU0-14038_mRNA + 3 ADP C10H12N5O10P2 + 3 H+ + hRNAP_inact + 3 Phosphate + 1430 Diphosphate | several | - | - | -
TU0-14038_DNA_act_bind | TU0-14038_DNA_neu → TU0-14038_DNA_act | several | - | - | -
tscr_ini_TU0-14038 | RNAP_70 + TU0-14038_DNA_act + 7 ATP C10H12N5O13P3 + 2 CTP C9H12N3O14P3 + 5 GTP C10H12N5O14P3 + 2 UTP C9H11N2O15P3 → RpoD_mono_inact + 15 Diphosphate + transcr_ini_TU0-14038_cplx | several | - | - | -
tscr_elo_TU0-14038_ini_rho_dep | GreA_mono + GreB_mono + Mfd_mono + NusA_mono + NusG_mono + Rho_hexa + RpoZ_mono + transcr_ini_TU0-14038_cplx ⇌ transcr_elo_TU0-14038_cplx | several | - | - | -
tscr_elo_term_TU0-14070_rho_dep | 656 ATP C10H12N5O13P3 + 718 CTP C9H12N3O14P3 + 806 GTP C10H12N5O14P3 + 3 H2O + transcr_elo_TU0-14070_cplx + 693 UTP C9H11N2O15P3 → GreA_mono_inact + GreB_mono_inact + Mfd_mono_inact + NusA_mono_inact + NusG_mono_inact + Rho_hexa_inact + RpoZ_mono_inact + TU0-14070_DNA_neu + TU0-14070_mRNA + 3 ADP C10H12N5O10P2 + 3 H+ + hRNAP_inact + 3 Phosphate + 2870 Diphosphate | several | - | - | -
TU0-14070_DNA_act_bind | TU0-14070_DNA_neu → TU0-14070_DNA_act | several | - | - | -
tscr_ini_TU0-14070 | RNAP_70 + TU0-14070_DNA_act + 3 ATP C10H12N5O13P3 + 3 CTP C9H12N3O14P3 + 2 GTP C10H12N5O14P3 + 8 UTP C9H11N2O15P3 → RpoD_mono_inact + 15 Diphosphate + transcr_ini_TU0-14070_cplx | several | - | - | -
tscr_elo_TU0-14070_ini_rho_dep | GreA_mono + GreB_mono + Mfd_mono + NusA_mono + NusG_mono + Rho_hexa + RpoZ_mono + transcr_ini_TU0-14070_cplx ⇌ transcr_elo_TU0-14070_cplx | several | - | - | -
tscr_elo_term_TU0-14079_rho_dep | 212 ATP C10H12N5O13P3 + 231 CTP C9H12N3O14P3 + 280 GTP C10H12N5O14P3 + 3 H2O + transcr_elo_TU0-14079_cplx + 227 UTP C9H11N2O15P3 → GreA_mono_inact + GreB_mono_inact + Mfd_mono_inact + NusA_mono_inact + NusG_mono_inact + Rho_hexa_inact + RpoZ_mono_inact + TU0-14079_DNA_neu + 3 ADP C10H12N5O10P2 + b3916_v1_mRNA + 3 H+ + hRNAP_inact + 3 Phosphate + 947 Diphosphate | several | - | - | -
TU0-14079_DNA_act_bind | TU0-14079_DNA_neu → TU0-14079_DNA_act | several | - | - | -
tscr_ini_TU0-14079 | RNAP_70 + TU0-14079_DNA_act + 8 ATP C10H12N5O13P3 + CTP C9H12N3O14P3 + 3 GTP C10H12N5O14P3 + 4 UTP C9H11N2O15P3 → RpoD_mono_inact + 15 Diphosphate + transcr_ini_TU0-14079_cplx | several | - | - | -
tscr_elo_TU0-14079_ini_rho_dep | GreA_mono + GreB_mono + Mfd_mono + NusA_mono + NusG_mono + Rho_hexa + RpoZ_mono + transcr_ini_TU0-14079_cplx ⇌ transcr_elo_TU0-14079_cplx | several | - | - | -
b3916_v1_mRNA_CONV | b3916_v1_mRNA → b3916_mRNA_1 | several | - | - | -
tl_ini_b3916_18_rib | b3916_mRNA_1 + 18 fmet_tRNA_met + 18 H2O + 18 rib_30_ini + 18 rib_50 → 18 IF1_inact + 18 IF2-GDP + 18 IF3_inact + 18 H+ + 18 Phosphate + rib_ini_b3916_18 | several | - | - | -
tl_ini_b3916_1_rib | b3916_mRNA_1 + fmet_tRNA_met + H2O + rib_30_ini + rib_50 → IF1_inact + IF2-GDP + IF3_inact + H+ + Phosphate + rib_ini_b3916_1 | several | - | - | -
tl_ini_b3916_9_rib | b3916_mRNA_1 + 9 fmet_tRNA_met + 9 H2O + 9 rib_30_ini + 9 rib_50 → 9 IF1_inact + 9 IF2-GDP + 9 IF3_inact + 9 H+ + 9 Phosphate + rib_ini_b3916_9 | several | - | - | -
tscr_elo_term_TU0-14095_rho_dep | 647 ATP C10H12N5O13P3 + 741 CTP C9H12N3O14P3 + 731 GTP C10H12N5O14P3 + 3 H2O + transcr_elo_TU0-14095_cplx + 520 UTP C9H11N2O15P3 → GreA_mono_inact + GreB_mono_inact + Mfd_mono_inact + NusA_mono_inact + NusG_mono_inact + Rho_hexa_inact + RpoZ_mono_inact + TU0-14095_DNA_neu + 3 ADP C10H12N5O10P2 + b3956_v1_mRNA + 3 H+ + hRNAP_inact + 3 Phosphate + 2636 Diphosphate | several | - | - | -
TU0-14095_DNA_act_bind | TU0-14095_DNA_neu → TU0-14095_DNA_act | several | - | - | -
tscr_ini_TU0-14095 | RNAP_70 + TU0-14095_DNA_act + 8 ATP C10H12N5O13P3 + 2 CTP C9H12N3O14P3 + 2 GTP C10H12N5O14P3 + 4 UTP C9H11N2O15P3 → RpoD_mono_inact + 15 Diphosphate + transcr_ini_TU0-14095_cplx | several | - | - | -
tscr_elo_TU0-14095_ini_rho_dep | GreA_mono + GreB_mono + Mfd_mono + NusA_mono + NusG_mono + Rho_hexa + RpoZ_mono + transcr_ini_TU0-14095_cplx ⇌ transcr_elo_TU0-14095_cplx | several | - | - | -
b3956_v1_mRNA_CONV | b3956_v1_mRNA → b3956_mRNA_1 | several | - | - | -
tl_ini_b3956_1_rib | b3956_mRNA_1 + fmet_tRNA_met + H2O + rib_30_ini + rib_50 → IF1_inact + IF2-GDP + IF3_inact + H+ + Phosphate + rib_ini_b3956_1 | several | - | - | -
tl_ini_b3956_25_rib | b3956_mRNA_1 + 25 fmet_tRNA_met + 25 H2O + 25 rib_30_ini + 25 rib_50 → 25 IF1_inact + 25 IF2-GDP + 25 IF3_inact + 25 H+ + 25 Phosphate + rib_ini_b3956_25 | several | - | - | -
tl_ini_b3956_51_rib | b3956_mRNA_1 + 51 fmet_tRNA_met + 51 H2O + 51 rib_30_ini + 51 rib_50 → 51 IF1_inact + 51 IF2-GDP + 51 IF3_inact + 51 H+ + 51 Phosphate + rib_ini_b3956_51 | several | - | - | -
tscr_elo_term_TU0-14096_rho_dep | 278 ATP C10H12N5O13P3 + 302 CTP C9H12N3O14P3 + 291 GTP C10H12N5O14P3 + 3 H2O + transcr_elo_TU0-14096_cplx + 268 UTP C9H11N2O15P3 → GreA_mono_inact + GreB_mono_inact + Mfd_mono_inact + NusA_mono_inact + NusG_mono_inact + Rho_hexa_inact + RpoZ_mono_inact + TU0-14096_DNA_neu + 3 ADP C10H12N5O10P2 + b3957_v2_mRNA + 3 H+ + hRNAP_inact + 3 Phosphate + 1136 Diphosphate | several | - | - | -
TU0-14096_DNA_act_bind | TU0-14096_DNA_neu → TU0-14096_DNA_act | several | - | - | -
tscr_ini_TU0-14096 | RNAP_70 + TU0-14096_DNA_act + 10 ATP C10H12N5O13P3 + 2 CTP C9H12N3O14P3 + GTP C10H12N5O14P3 + 3 UTP C9H11N2O15P3 → RpoD_mono_inact + 15 Diphosphate + transcr_ini_TU0-14096_cplx | several | - | - | -
tscr_elo_TU0-14096_ini_rho_dep | GreA_mono + GreB_mono + Mfd_mono + NusA_mono + NusG_mono + Rho_hexa + RpoZ_mono + transcr_ini_TU0-14096_cplx ⇌ transcr_elo_TU0-14096_cplx | several | - | - | -
b3957_v2_mRNA_CONV | b3957_v2_mRNA → b3957_mRNA_1 | several | - | - | -
tl_ini_b3957_11_rib | b3957_mRNA_1 + 11 fmet_tRNA_met + 11 H2O + 11 rib_30_ini + 11 rib_50 → 11 IF1_inact + 11 IF2-GDP + 11 IF3_inact + 11 H+ + 11 Phosphate + rib_ini_b3957_11 | several | - | - | -